KBase model GCF_000255295.1: Pantothenate and CoA biosynthesis
Organism: Corallococcus coralloides DSM 2259
11 reactions and 11 genes.
The model file names no subsystems; reactions are grouped by the subsystem or pathway that their identifiers have in BiGG, VMH, KEGG or MetaCyc, so a group may be only a fragment of its pathway.

- CoA + apo-ACP <-> Adenosine 3-5-bisphosphate + ACP in the cytosol. CoA:apo-[acyl-carrier-protein] pantetheinephosphotransferase (EC 2.7.8.-, 2.7.8.7), encoded by COCOR_RS25435 and COCOR_RS17755.
- ATP + PAN <-> ADP + H+ + 4-phosphopantothenate in the cytosol. ATP:pantothenate 4'-phosphotransferase (EC 2.7.1.33), encoded by COCOR_RS19130 or COCOR_RS13830.
- CTP + L-Cysteine + 4-phosphopantothenate -> PPi + CMP + 2 H+ + (R)-4'-Phosphopantothenoyl-L-cysteine in the cytosol. (R)-4'-Phosphopantothenate:L-cysteine ligase (EC 6.3.2.5), encoded by COCOR_RS17545.
- H+ + (R)-4'-Phosphopantothenoyl-L-cysteine -> CO2 + Phosphopantetheine in the cytosol. N-[(R)-4'-Phosphopantothenoyl]-L-cysteine carboxy-lyase (EC 4.1.1.36), encoded by COCOR_RS17545.
- ATP + Phosphopantetheine <-> PPi + Dephospho-CoA in the cytosol. ATP:pantetheine-4'-phosphate adenylyltransferase (EC 2.7.7.3), encoded by COCOR_RS16240 and COCOR_RS11025.
- ATP + Dephospho-CoA -> ADP + CoA + H+ in the cytosol. ATP:dephospho-CoA 3'-phosphotransferase (EC 2.7.1.24), encoded by COCOR_RS25135.
- ATP + L-Cysteine + 4-phosphopantothenate -> PPi + AMP + 2 H+ + (R)-4'-Phosphopantothenoyl-L-cysteine in the cytosol. (R)-4'-Phosphopantothenate:L-cysteine ligase (EC 6.3.2.5, 6.3.2.51), encoded by COCOR_RS17545.
- NADP + Pantoate <-> NADPH + H+ + 2-Dehydropantoate in the cytosol. (R)-Pantoate:NADP+ 2-oxidoreductase (EC 1.1.1.169), encoded by COCOR_RS32900 and COCOR_RS16615.
- H2O + 3-Methyl-2-oxobutanoate + 5-10-Methylenetetrahydrofolate <-> Tetrahydrofolate + 2-Dehydropantoate in the cytosol. 5,10-Methylenetetrahydrofolate:3-methyl-2-oxobutanoate hydroxymethyltransferase (EC 2.1.2.11), encoded by COCOR_RS30145.
- NADPH + H+ + ALCTT -> NADP + 2,3-Dihydroxy-isovalerate in the cytosol. 2,3-Dihydroxy-3-methylbutanoate:NADP+ oxidoreductase (isomerizing) (EC 1.1.1.86), no gene assigned.
- 2,3-Dihydroxy-isovalerate -> H2O + 3-Methyl-2-oxobutanoate in the cytosol. 2,3-Dihydroxy-3-methylbutanoate hydro-lyase (EC 4.2.1.9), no gene assigned.

Genes: COCOR_RS17545, COCOR_RS25135, COCOR_RS16240, COCOR_RS11025, COCOR_RS25435, COCOR_RS17755, COCOR_RS19130, COCOR_RS13830, COCOR_RS32900, COCOR_RS16615, COCOR_RS30145